Fatty acid elongation in Moraxella catarrhalis RH4
Subsystem of 749219.3 (emmamglass/PATHGENN), a genome-scale metabolic model of Moraxella catarrhalis RH4. It holds 18 reactions and 5 genes.
The model file names no subsystems; reactions are grouped by the subsystem or pathway that their identifiers have in BiGG, VMH, KEGG or MetaCyc, so a group may be only a fragment of its pathway.
Gene identifiers with a prefix, such as dex:HWD60_13890, appear to be sequence matches in KEGG and can belong to other species.

1. Enoyl-Coa Hydratase (C10:0) (rxn34730_c), EC 4.2.1.17, 4.2.1.74
   (S)-Hydroxydecanoyl-CoA <=> (2E)-Decenoyl-CoA + H2O  (cytosol)
   Genes: dex:HWD60_13890 or mct:MCR_0091 or anx:ACH33_09500

2. (3S)-3-Hydroxyacyl-CoA hydro-lyase (rxn06216_c), EC 4.2.1.-, 4.2.1.134, 4.2.1.17
   (S)-3-Hydroxyacyl-CoA <=> trans-2-Enoyl-CoA + H2O  (cytosol)
   Genes: dex:HWD60_13890

3. 3-Hydroxyacyl-Coa Dehydrogenase (C12:0) (rxn34737_c), EC 1.1.1.211, 1.1.1.35
   3-Oxododecanoyl-CoA + NADH + H+ <=> NAD + (S)-3-Hydroxydodecanoyl-CoA  (cytosol)
   Genes: mct:MCR_0091

4. Enoyl-Coa Hydratase (C12:0) (rxn34731_c), EC 4.2.1.17, 4.2.1.74
   (S)-3-Hydroxydodecanoyl-CoA <=> (2E)-Dodecenoyl-CoA + H2O  (cytosol)
   Genes: dex:HWD60_13890 or mct:MCR_0091 or anx:ACH33_09500

5. 3-Hydroxyacyl-Coa Dehydrogenase (C14:0) (rxn34738_c), EC 1.1.1.211, 1.1.1.35
   3-Oxotetradecanoyl-CoA + NADH + H+ <=> NAD + (S)-3-Hydroxytetradecanoyl-CoA  (cytosol)
   Genes: mct:MCR_0091

6. Enoyl-Coa Hydratase (C14:0) (rxn34732_c), EC 4.2.1.17, 4.2.1.74
   (S)-3-Hydroxytetradecanoyl-CoA <=> (2E)-Tetradecenoyl-CoA + H2O  (cytosol)
   Genes: dex:HWD60_13890 or mct:MCR_0091 or anx:ACH33_09500

7. 3-Hydroxyacyl-Coa Dehydrogenase (C16:0) (rxn34739_c), EC 1.1.1.211, 1.1.1.35
   3-Oxopalmitoyl-CoA + NADH + H+ <=> NAD + (S)-3-Hydroxyhexadecanoyl-CoA  (cytosol)
   Genes: mct:MCR_0091

8. Enoyl-Coa Hydratase (C16:0) (rxn34733_c), EC 4.2.1.17, 4.2.1.74
   (S)-3-Hydroxyhexadecanoyl-CoA <=> (2E)-Hexadecenoyl-CoA + H2O  (cytosol)
   Genes: dex:HWD60_13890 or mct:MCR_0091 or anx:ACH33_09500

9. 3-ketoacyl-CoA thiolase (rxn19982_c), EC 2.3.1.16
   CoA + 3-Oxododecanoyl-CoA <=> Acetyl-CoA + Decanoyl-CoA  (cytosol)
   Genes: mct:MCR_0092

10. Acetyl-Coa C-Acyltransferase, Putative / 3-Ketoacyl-Coa Thiolase, Putative (rxn19980_c), EC 2.3.1.16, 2.3.1.9
   Acetyl-CoA + Butyryl-CoA <=> 3-Oxohexanoyl-CoA + CoA  (cytosol)
   Genes: mct:MCR_0459 or mct:MCR_0092

11. 3-Hydroxyacyl-Coa Dehydrogenase (C6:0) (rxn34734_c), EC 1.1.1.211, 1.1.1.35
   NADH + H+ + 3-Oxohexanoyl-CoA <=> NAD + (S)-Hydroxyhexanoyl-CoA  (cytosol)
   Genes: mct:MCR_0091

12. Enoyl-Coa Hydratase (C6:0) (rxn34728_c), EC 4.2.1.-, 4.2.1.17, 4.2.1.74
   (S)-Hydroxyhexanoyl-CoA <=> H2O + (2E)-Hexenoyl-CoA  (cytosol)
   Genes: dex:HWD60_13890 or mct:MCR_0091 or anx:ACH33_09500

13. 3-ketoacyl-CoA thiolase (rxn19979_c), EC 2.3.1.155, 2.3.1.16
   CoA + 3-Oxopalmitoyl-CoA <=> Acetyl-CoA + Myristoyl-CoA  (cytosol)
   Genes: mct:MCR_0092

14. Acetyl-Coa C-Acyltransferase, Putative / 3-Ketoacyl-Coa Thiolase, Putative (rxn19989_c), EC 2.3.1.16
   Acetyl-CoA + Hexanoyl-CoA <=> CoA + 3-Oxooctanoyl-CoA  (cytosol)
   Genes: mct:MCR_0092

15. 3-Hydroxyacyl-Coa Dehydrogenase (C8:0) (rxn34735_c), EC 1.1.1.211, 1.1.1.35
   3-Oxooctanoyl-CoA + NADH + H+ <=> NAD + (S)-Hydroxyoctanoyl-CoA  (cytosol)
   Genes: mct:MCR_0091

16. Enoyl-Coa Hydratase (C8:0) (rxn34729_c), EC 4.2.1.17, 4.2.1.74
   (S)-Hydroxyoctanoyl-CoA <=> (2E)-Octenoyl-CoA + H2O  (cytosol)
   Genes: dex:HWD60_13890 or mct:MCR_0091 or anx:ACH33_09500

17. 3-ketoacyl-CoA thiolase (rxn19986_c), EC 2.3.1.16
   CoA + 3-Oxotetradecanoyl-CoA <=> Acetyl-CoA + Lauroyl-CoA  (cytosol)
   Genes: mct:MCR_0092

18. 3-ketoacyl-CoA thiolase (rxn19988_c), EC 2.3.1.16
   3-Oxodecanoyl-CoA + CoA <=> Acetyl-CoA + Octanoyl-CoA  (cytosol)
   Genes: mct:MCR_0092

Genes: dex:HWD60_13890, mct:MCR_0091, anx:ACH33_09500, mct:MCR_0459, mct:MCR_0092